One subsystem of AGORA2 Escherichia coli KTE47, a genome-scale metabolic model of Escherichia coli KTE47, version 2.01: 9 reactions and 12 genes.

reaction | equation | compartment | EC | gene rule | PMID
Ferrochelatase, Cytosol | Fe2+ + Protoporphyrin -> 2 H+ + Protoheme | cytosol | - | A1S3_RS18415 | -
Heme O synthase | Farnesyl diphosphate + H2O + Protoheme -> Heme O + Diphosphate | cytosol | 2.5.1.- | A1S3_RS18640 | -
glutamate-1-semialdehyde aminotransferase | L-Glutamate 1-semialdehyde <-> 5-Amino-4-oxopentanoate | cytosol | 5.4.3.8 | A1S3_RS20320 | -
Porphobilinogen Synthase | 2 5-Amino-4-oxopentanoate -> 2 H2O + H+ + Porphobilinogen | cytosol | 4.2.1.24 | A1S3_RS18910 or WP_000444012.1 | -
Hydroxymethylbilane Synthase | H2O + 4 Porphobilinogen -> Hydroxymethylbilane + 4 Ammonium | cytosol | 2.5.1.61, 4.3.1.8 | A1S3_RS01760 | -
Uroporphyrinogen-Iii Synthase | Hydroxymethylbilane -> H2O + Uroporphyrinogen III | cytosol | 4.2.1.75 | (WP_000026067.1 or A1S3_RS01765) or (A1S3_RS19005 or WP_001275898.1) | -
Uroporphyrinogen Decarboxylase (Uroporphyrinogen Iii) | 4 H+ + Uroporphyrinogen III -> 4 CO2 + Coproporphyrinogen III | cytosol | 4.1.1.37 | A1S3_RS00065 | -
Coproporphyrinogen Oxidase (O2 Required) | Coproporphyrinogen III + 2 H+ + O2 -> 2 CO2 + 2 H2O + Protoporphyrinogen IX | cytosol | 1.3.3.3 | A1S3_RS08660 | -
uroporphyrinogen decarboxylase (uroporphyrinogen I) | UroporphyrinogenI + 4 H+ -> 4 CO2 + Coproporphyrinogen I | cytosol | 4.1.1.37 | A1S3_RS00065 | -

Genes: A1S3_RS08660, A1S3_RS18415, A1S3_RS20320, A1S3_RS18640, A1S3_RS01760, A1S3_RS18910, WP_000444012.1, WP_000026067.1, A1S3_RS01765, A1S3_RS19005, WP_001275898.1, A1S3_RS00065

Subsystem: Heme synthesis